# Novobiocin biosynthesis - Helicobacter pylori oki422
KEGG pathway hpyf00401
Organism: Helicobacter pylori oki422 (Prokaryotes > Bacteria > Campylobacterota > Helicobacter)
The steps and any description are KEGG's general ones. This genome's genes are matched to them by orthology.
Class: Metabolism > Biosynthesis of other secondary metabolites

[Reactions]
  L-Tyrosine <=> 3-(4-Hydroxyphenyl)pyruvate. L-Tyrosine + 2-Oxoglutarate <=> 3-(4-Hydroxyphenyl)pyruvate + L-Glutamate (R00734, EC 2.6.1.1). Catalysed by aspartate aminotransferase: HPOKI422_03665.
  Prephenate => 3-(4-Hydroxyphenyl)pyruvate. Prephenate + NAD+ <=> 3-(4-Hydroxyphenyl)pyruvate + CO2 + NADH + H+ (R01728, EC 1.3.1.12). Catalysed by prephenate dehydrogenase: HPOKI422_00380.
